MycoTube_base (Unsaif/metabolic_modelling_advancements): Pentose phosphate pathway
Organism: an organism or community that the file does not name
8 reactions and 9 genes.
The model file names no subsystems; reactions are grouped by the subsystem or pathway that their identifiers have in BiGG, VMH, KEGG or MetaCyc, so a group may be only a fragment of its pathway.

reaction | equation | compartment | EC | gene rule | PMID
G6PDH2r: Glucose 6-phosphate dehydrogenase | D-Glucose 6-phosphate + NADP+ <-> 6-phospho-D-glucono-1,5-lactone + H+ + NADPH | cytosol | 1.1.1.49 | NP_215963.1 or YP_177789.1 | -
PGL: 6-phosphogluconolactonase | 6-phospho-D-glucono-1,5-lactone + H2O -> 6-Phospho-D-gluconate + H+ | cytosol | 3.1.1.31 | NP_215961.1 | -
GND: Phosphogluconate dehydrogenase | 6-Phospho-D-gluconate + NADP+ -> CO2 + NADPH + D-Ribulose 5-phosphate | cytosol | 1.1.1.44 | NP_215638.1 or YP_177848.1 | -
RPE: Ribulose 5-phosphate 3-epimerase | D-Ribulose 5-phosphate <-> D-Xylulose 5-phosphate | cytosol | 5.1.3.1 | NP_215924.1 | -
TKT1: Transketolase | Alpha-D-Ribose 5-phosphate + D-Xylulose 5-phosphate <-> Glyceraldehyde 3-phosphate + Sedoheptulose 7-phosphate | cytosol | 2.2.1.1 | NP_215965.1 | -
TALA: Transaldolase | Glyceraldehyde 3-phosphate + Sedoheptulose 7-phosphate <-> D-Erythrose 4-phosphate + D-Fructose 6-phosphate | cytosol | 2.2.1.2 | NP_215964.1 | -
TKT2: Transketolase | D-Erythrose 4-phosphate + D-Xylulose 5-phosphate <-> D-Fructose 6-phosphate + Glyceraldehyde 3-phosphate | cytosol | 2.2.1.1 | NP_215965.1 | -
RPI: Ribose-5-phosphate isomerase | Alpha-D-Ribose 5-phosphate <-> D-Ribulose 5-phosphate | cytosol | 5.3.1.6 | YP_177884.1 | -